Plant polysaccharide degradation in Escherichia coli PA35
Subsystem of AGORA2 Escherichia coli PA35, a genome-scale metabolic model of Escherichia coli PA35, version 2.01. It holds 3 reactions and 1 gene.

1. a-galactosidase (melibiose), EC 3.2.1.22
   H2O + Melibiose → D-Galactose + D-glucose  (cytosol)
   Genes: BC24_RS00440

2. a-galactosidase (stachyose), EC 3.2.1.22
   H2O + Stachyose ⇌ D-Galactose + Raffinose  (cytosol)
   Genes: BC24_RS00440

3. Raffinose galactohydrolase, EC 3.2.1.22
   H2O + Raffinose → D-Galactose + Sucrose  (cytosol)
   Genes: BC24_RS00440